Purine metabolism,Nucleotide metabolism in Arabidopsis thaliana
Subsystem of pcm.v1 (emilpaulitz/PCM), a genome-scale metabolic model of Arabidopsis thaliana. It holds 3 reactions and 3 genes.

1. 2'-deoxyadenosine 5'-diphosphate:oxidized-thioredoxin 2'-oxidoreductase
   H2O, water + dADP + Thioredoxin disulfide -> Adenosine 5-diphosphate + Thioredoxin  (chloroplast)
   Note: Evidence and GPR from Uniprot or BRENDA

2. ATP:nucleoside-diphosphate phosphotransferase, EC 2.7.4.6
   Adenosine 5-triphosphate + H+, proton + NDP <-> Adenosine 5-diphosphate + Nucleoside triphosphate  (chloroplast)
   Genes: NDPK3 or AT4G23900 or NDPK2

3. 2'-deoxyguanosine 5'-diphosphate:oxidized-thioredoxin 2'-oxidoreductase
   H2O, water + dGDP + Thioredoxin disulfide -> Guanosine diphosphate + 3 H+, proton + Thioredoxin  (chloroplast)
   Note: Evidence and GPR from Uniprot or BRENDA

Genes: NDPK3, AT4G23900, NDPK2